# Metabolic pathways - Streptomyces sp. 4F (part 5 of 9)
KEGG pathway strf01100
Organism: Streptomyces sp. 4F (Prokaryotes > Bacteria > Actinomycetota > Streptomyces)
Genes are placed on KEGG's reference pathway by orthology. The organism may not use every step.

Semi-phosphorylative Entner-Doudoroff pathway, gluconate => glycerate-3P (module M00308, partly present):
2. 2-Dehydro-3-deoxy-D-gluconate <=> 2-Dehydro-3-deoxy-6-phospho-D-gluconate. ATP + 2-Dehydro-3-deoxy-D-gluconate <=> ADP + 2-Dehydro-3-deoxy-6-phospho-D-gluconate (R01541, EC 2.7.1.45). Catalysed by 2-dehydro-3-deoxygluconokinase: ASR50_22800.
3. 2-Dehydro-3-deoxy-6-phospho-D-gluconate <=> D-Glyceraldehyde 3-phosphate + Pyruvate (R05605, EC 4.1.2.14). Catalysed by 2-dehydro-3-deoxyphosphogluconate aldolase / (4S)-4-hydroxy-2-oxoglutarate aldolase: ASR50_11165.
4. D-Glyceraldehyde 3-phosphate <=> 3-Phospho-D-glyceroyl phosphate. Reaction R01061 (ASR50_04900, ASR50_09495, ASR50_18290), as in step 6 of module M00001.
5. 3-Phospho-D-glyceroyl phosphate <=> 3-Phospho-D-glycerate. Reaction R01512 (pgk), as in step 7 of module M00001.

Molybdenum cofactor biosynthesis, GTP => molybdenum cofactor (module M00880, partly present):
1. GTP <=> (8S)-3',8-Cyclo-7,8-dihydroguanosine 5'-triphosphate. GTP + S-Adenosyl-L-methionine + Reduced acceptor <=> (8S)-3',8-Cyclo-7,8-dihydroguanosine 5'-triphosphate + 5'-Deoxyadenosine + L-Methionine + Acceptor (R09394, EC 4.1.99.22). Catalysed by GTP 3',8-cyclase: ASR50_08820.
2. (8S)-3',8-Cyclo-7,8-dihydroguanosine 5'-triphosphate <=> Precursor Z. (8S)-3',8-Cyclo-7,8-dihydroguanosine 5'-triphosphate + H2O <=> Precursor Z + Diphosphate (R11372, EC 4.6.1.17). Catalysed by cyclic pyranopterin monophosphate synthase: ASR50_19385.
3. Precursor Z <=> Molybdopterin. Precursor Z + 2 Thiocarboxy-[sulfur-carrier protein] <=> Molybdopterin + 2 Sulfur-carrier protein (R09395, EC 2.8.1.12). Catalysed by molybdopterin synthase catalytic subunit: ASR50_23655.
4. Molybdopterin <=> Adenylated molybdopterin. Reaction R09726. No gene is listed for this step.
5. Adenylated molybdopterin <=> Molybdoenzyme molybdenum cofactor. Adenylated molybdopterin + Molybdate <=> Molybdoenzyme molybdenum cofactor + AMP + H2O (R09735, EC 2.10.1.1). Catalysed by molybdopterin molybdotransferase: ASR50_16520, ASR50_19380.

Ergothioneine biosynthesis, bacteria, histidine => ergothioneine (module M01062, partly present):
1. L-Glutamate + L-Cysteine <=> gamma-L-Glutamyl-L-cysteine. ATP + L-Glutamate + L-Cysteine <=> ADP + Orthophosphate + gamma-L-Glutamyl-L-cysteine (R00894, EC 6.3.2.2). Catalysed by glutamate---cysteine ligase: ASR50_32000; glutamate---cysteine ligase / carboxylate-amine ligase: ASR50_04200, ASR50_33060.
2. New starting compound: L-Histidine <=> Hercynine. L-Histidine + 3 S-Adenosyl-L-methionine + H+ <=> Hercynine + 3 S-Adenosyl-L-homocysteine (R01169, EC 2.1.1.44). Catalysed by L-histidine Nalpha-methyltransferase: ASR50_31985.
3. gamma-L-Glutamyl-L-cysteine + Hercynine <=> gamma-L-Glutamyl-S-(hercyn-2-yl)-L-cysteine S-oxide. Hercynine + gamma-L-Glutamyl-L-cysteine + Oxygen <=> gamma-L-Glutamyl-S-(hercyn-2-yl)-L-cysteine S-oxide + H2O (R11013, EC 1.14.99.50). Catalysed by gamma-glutamyl hercynylcysteine S-oxide synthase: ASR50_31995.
4. gamma-L-Glutamyl-S-(hercyn-2-yl)-L-cysteine S-oxide <=> S-(Hercyn-2-yl)-L-cysteine S-oxide. gamma-L-Glutamyl-S-(hercyn-2-yl)-L-cysteine S-oxide + H2O <=> S-(Hercyn-2-yl)-L-cysteine S-oxide + L-Glutamate (R11021, EC 3.5.1.118). Catalysed by gamma-glutamyl hercynylcysteine S-oxide hydrolase: ASR50_31990.
5. S-(Hercyn-2-yl)-L-cysteine S-oxide <=> Ergothioneine. Reaction R11023. No gene is listed for this step.

Phenylalanine biosynthesis, chorismate => phenylpyruvate => phenylalanine (module M00024, partly present):
1. Chorismate <=> Prephenate (R01715, EC 5.4.99.5). Catalysed by chorismate mutase: ASR50_09860; chorismate mutase: ASR50_21870; chorismate mutase: ASR50_08495.
2. Prephenate <=> Phenylpyruvate. Prephenate <=> Phenylpyruvate + H2O + CO2 (R01373, EC 4.2.1.51). Catalysed by prephenate dehydratase: ASR50_17135.
3. Phenylpyruvate <=> L-Phenylalanine. L-Phenylalanine + 2-Oxoglutarate <=> Phenylpyruvate + L-Glutamate (R00694, EC 2.6.1.1, 2.6.1.9). Catalysed by aspartate aminotransferase: ASR50_21240; histidinol-phosphate aminotransferase: ASR50_09025, ASR50_10015, ASR50_17050.

C1-unit interconversion, prokaryotes (module M00140, partly present):
1. Tetrahydrofolate <=> 5,10-Methylenetetrahydrofolate. 5,10-Methylenetetrahydrofolate + Glycine + H2O <=> Tetrahydrofolate + L-Serine (R00945, EC 2.1.2.1). Catalysed by glycine hydroxymethyltransferase: ASR50_22135, ASR50_24290, ASR50_24760.
2. 5,10-Methylenetetrahydrofolate <=> 5,10-Methenyltetrahydrofolate. 5,10-Methylenetetrahydrofolate + NADP+ <=> 5,10-Methenyltetrahydrofolate + NADPH (R01220, EC 1.5.1.5). Catalysed by methylenetetrahydrofolate dehydrogenase (NADP+) / methenyltetrahydrofolate cyclohydrolase: ASR50_22040.
3. 5,10-Methenyltetrahydrofolate <=> 10-Formyltetrahydrofolate. 5,10-Methenyltetrahydrofolate + H2O <=> 10-Formyltetrahydrofolate + H+ (R01655, EC 3.5.4.9). Catalysed by methylenetetrahydrofolate dehydrogenase (NADP+) / methenyltetrahydrofolate cyclohydrolase: ASR50_22040.
4. 10-Formyltetrahydrofolate <=> Tetrahydrofolate. Reaction R00943. No gene is listed for this step.

Histidine degradation, histidine => N-formiminoglutamate => glutamate (module M00045, partly present):
1. L-Histidine <=> Urocanate. L-Histidine <=> Urocanate + Ammonia (R01168, EC 4.3.1.3). Catalysed by histidine ammonia-lyase: ASR50_22605.
2. Urocanate <=> 4-Imidazolone-5-propanoate. 4-Imidazolone-5-propanoate <=> Urocanate + H2O (R02914, EC 4.2.1.49). Catalysed by urocanate hydratase: ASR50_19930.
3. 4-Imidazolone-5-propanoate <=> N-Formimino-L-glutamate. 4-Imidazolone-5-propanoate + H2O <=> N-Formimino-L-glutamate (R02288, EC 3.5.2.7). Catalysed by imidazolonepropionase: ASR50_19945.
4. N-Formimino-L-glutamate <=> N-Formyl-L-glutamate. Reaction R02286. No gene is listed for this step.
5. N-Formyl-L-glutamate <=> L-Glutamate. Reaction R00525. No gene is listed for this step.

Propanoyl-CoA metabolism, propanoyl-CoA => succinyl-CoA (module M00741, partly present):
1. Propanoyl-CoA <=> (S)-Methylmalonyl-CoA. ATP + Propanoyl-CoA + HCO3- <=> ADP + Orthophosphate + (S)-Methylmalonyl-CoA (R01859, EC 6.4.1.3). Catalysed by acetyl-CoA/propionyl-CoA/long-chain acyl-CoA carboxylase, biotin carboxylase, biotin carboxyl carrier protein: ASR50_22560; propionyl-CoA/long-chain acyl-CoA carboxylase carboxyl transferase subunit: ASR50_22580; acyl-CoA carboxylase epsilon subunit: ASR50_22575.
2. (S)-Methylmalonyl-CoA <=> (R)-Methylmalonyl-CoA. (R)-Methylmalonyl-CoA <=> (S)-Methylmalonyl-CoA (R02765, EC 5.1.99.1). Catalysed by methylmalonyl-CoA/ethylmalonyl-CoA epimerase: ASR50_24455.
3. (R)-Methylmalonyl-CoA <=> Succinyl-CoA (R00833, EC 5.4.99.2). Catalysed by methylmalonyl-CoA mutase, N-terminal domain: ASR50_22325.

Isoleucine biosynthesis, pyruvate => 2-oxobutanoate (module M00535, partly present):
1. Pyruvate <=> (R)-2-Methylmalate. Reaction R07399. No gene is listed for this step.
2. (R)-2-Methylmalate <=> 2-Methylmaleate. (R)-2-Methylmalate <=> 2-Methylmaleate + H2O (R03896, EC 4.2.1.35). Catalysed by 3-isopropylmalate/(R)-2-methylmalate dehydratase large subunit: ASR50_25185; 3-isopropylmalate/(R)-2-methylmalate dehydratase small subunit: ASR50_25190.
3. 2-Methylmaleate <=> D-erythro-3-Methylmalate. 2-Methylmaleate + H2O <=> D-erythro-3-Methylmalate (R03898, EC 4.2.1.35). Catalysed by 3-isopropylmalate/(R)-2-methylmalate dehydratase large subunit: ASR50_25185; 3-isopropylmalate/(R)-2-methylmalate dehydratase small subunit: ASR50_25190.
4. D-erythro-3-Methylmalate <=> 2-Oxobutanoate. 2-Oxobutanoate + CO2 + NADH + H+ <=> D-erythro-3-Methylmalate + NAD+ (R00994, EC 1.1.1.85). Catalysed by 3-isopropylmalate dehydrogenase: ASR50_25010.

dTDP-L-Rha biosynthesis, Glc-1P => dTDP-L-Rha (module M00793, partly present):
1. D-Glucose 1-phosphate <=> dTDP-glucose. dTTP + D-Glucose 1-phosphate <=> Diphosphate + dTDP-glucose (R02328, EC 2.7.7.24). Catalysed by glucose-1-phosphate thymidylyltransferase: ASR50_26725.
2. dTDP-glucose <=> dTDP-4-oxo-6-deoxy-D-glucose. dTDP-glucose <=> dTDP-4-oxo-6-deoxy-D-glucose + H2O (R06513, EC 4.2.1.46). Catalysed by dTDP-glucose 4,6-dehydratase: ASR50_04020, ASR50_26720.
3. dTDP-4-oxo-6-deoxy-D-glucose <=> dTDP-4-dehydro-beta-L-rhamnose (R06514, EC 5.1.3.13). Catalysed by dTDP-4-dehydrorhamnose 3,5-epimerase: ASR50_26840.
4. dTDP-4-dehydro-beta-L-rhamnose <=> dTDP-L-rhamnose. Reaction R02777. No gene is listed for this step.

Guanine ribonucleotide degradation, GMP => Urate (module M00959, partly present):
1. GMP <=> Guanosine. GMP + H2O <=> Guanosine + Orthophosphate (R01227, EC 3.1.3.5). Catalysed by 5'-nucleotidase: ASR50_18025; 5'-nucleotidase: ASR50_13805.
2. Guanosine <=> Guanine. Guanosine + Orthophosphate <=> Guanine + alpha-D-Ribose 1-phosphate (R02147, EC 2.4.2.1). Catalysed by purine-nucleoside phosphorylase: ASR50_22540; purine-nucleoside/S-methyl-5'-thioadenosine phosphorylase / adenosine deaminase: ASR50_10155.
3. Guanine <=> Xanthine. Reaction R01676. No gene is listed for this step.
4. Xanthine <=> Urate. Reaction R02103 (ASR50_32120, ASR50_32115, ASR50_32110), as in step 1 of module M00546.

Thiamine salvage pathway, HMP/HET => TMP (module M00899, partly present):
1. 5-(2-Hydroxyethyl)-4-methylthiazole <=> 4-Methyl-5-(2-phosphooxyethyl)thiazole. Reaction R04448. No gene is listed for this step.
2. New starting compound: 4-Amino-5-hydroxymethyl-2-methylpyrimidine <=> 4-Amino-2-methyl-5-(phosphooxymethyl)pyrimidine. ATP + 4-Amino-5-hydroxymethyl-2-methylpyrimidine <=> ADP + 4-Amino-2-methyl-5-(phosphooxymethyl)pyrimidine (R03471, EC 2.7.1.49). Catalysed by hydroxymethylpyrimidine/phosphomethylpyrimidine kinase: ASR50_25245.
3. 4-Amino-2-methyl-5-(phosphooxymethyl)pyrimidine <=> 4-Amino-5-hydroxymethyl-2-methylpyrimidine diphosphate. Reaction R04509 (ASR50_25245), as in step 7 of module M00895.
4. 4-Amino-5-hydroxymethyl-2-methylpyrimidine diphosphate + 4-Methyl-5-(2-phosphooxyethyl)thiazole <=> Thiamin monophosphate. 4-Amino-5-hydroxymethyl-2-methylpyrimidine diphosphate + 4-Methyl-5-(2-phosphooxyethyl)thiazole <=> Diphosphate + Thiamin monophosphate (R03223, EC 2.5.1.3). Catalysed by thiamine-phosphate pyrophosphorylase: ASR50_10280.

Dissimilatory nitrate reduction, nitrate => ammonia (module M00530, partly present):
1. Nitrate <=> Nitrite. Nitrite + Acceptor + H2O <=> Nitrate + Reduced acceptor (R00798, EC 1.7.99.-). Catalysed by assimilatory nitrate reductase electron transfer subunit: ASR50_12015.
2. Nitrite <=> Ammonia. Ammonia + 3 NAD+ + 2 H2O <=> Nitrite + 3 NADH + 3 H+ (R00787, EC 1.7.1.15). Catalysed by nitrite reductase (NADH) large subunit: ASR50_12020; nitrite reductase (NADH) small subunit: ASR50_12025.

Glycogen degradation, glycogen => glucose-6P (module M00855, partly present):
1. Starch <=> D-Glucose 1-phosphate. Starch + Orthophosphate <=> Amylose + D-Glucose 1-phosphate (R02111, EC 2.4.1.1). Catalysed by glycogen phosphorylase: ASR50_24640; 4-alpha-glucanotransferase: ASR50_12840.
2. D-Glucose 1-phosphate <=> D-Glucose 6-phosphate (R08639, EC 5.4.2.2). Catalysed by phosphoglucomutase: ASR50_03785.

GDP-DDmanHep biosynthesis, sedoheptulose-7P => GDP-DDmanHep (module M01028, partly present):
1. Sedoheptulose 7-phosphate <=> D-glycero-alpha-D-manno-Heptose 7-phosphate (R09769, EC 5.3.1.28). Catalysed by D-sedoheptulose 7-phosphate isomerase: ASR50_04040.
2. D-glycero-alpha-D-manno-Heptose 7-phosphate <=> D-glycero-alpha-D-manno-Heptose 1,7-bisphosphate. Reaction R09770. No gene is listed for this step.
3. D-glycero-alpha-D-manno-Heptose 1,7-bisphosphate <=> D-glycero-alpha-D-manno-Heptose 1-phosphate. D-glycero-alpha-D-manno-Heptose 1,7-bisphosphate + H2O <=> D-glycero-alpha-D-manno-Heptose 1-phosphate + Orthophosphate (R09771, EC 3.1.3.83). Catalysed by D-glycero-D-manno-heptose 1,7-bisphosphate phosphatase: ASR50_28270.
4. D-glycero-alpha-D-manno-Heptose 1-phosphate <=> GDP-D-glycero-alpha-D-manno-heptose. Reaction R09772. No gene is listed for this step.

Zeaxanthin biosynthesis, lycopene => beta-carotene => zeaxanthin (module M01045, partly present):
1. Lycopene <=> gamma-Carotene (R05341, EC 5.5.1.19). Catalysed by lycopene beta-cyclase: ASR50_03825.
2. gamma-Carotene <=> beta-Carotene (R03824, EC 5.5.1.19). Catalysed by lycopene beta-cyclase: ASR50_03825.
3. beta-Carotene => beta-Cryptoxanthin. Reaction R07558. No gene is listed for this step.
4. beta-Cryptoxanthin => Zeaxanthin. Reaction R07559. No gene is listed for this step.

Further reactions:
Acetoacetyl-[acp] <=> (3R)-3-Hydroxybutanoyl-[acyl-carrier protein]. (3R)-3-Hydroxybutanoyl-[acyl-carrier protein] + NADP+ <=> Acetoacetyl-[acp] + NADPH + H+ (R04533, EC 1.1.1.100). Catalysed by 3-oxoacyl-[acyl-carrier protein] reductase: ASR50_06160, ASR50_06360, ASR50_08785, ASR50_08885, fabG (ASR50_20670), ASR50_28650, ASR50_29625.
Butyryl-[acp] + Malonyl-[acyl-carrier protein] <=> 3-Oxohexanoyl-[acp]. Butyryl-[acp] + Malonyl-[acyl-carrier protein] <=> 3-Oxohexanoyl-[acp] + CO2 + Acyl-carrier protein (R04952, EC 2.3.1.179). Catalysed by 3-oxoacyl-[acyl-carrier-protein] synthase II: ASR50_11570, ASR50_24155.
3-Oxohexanoyl-[acp] <=> (3R)-3-Hydroxyhexanoyl-[acyl-carrier protein]. (3R)-3-Hydroxyhexanoyl-[acyl-carrier protein] + NADP+ <=> 3-Oxohexanoyl-[acp] + NADPH + H+ (R04953, EC 1.1.1.100). Catalysed by 3-oxoacyl-[acyl-carrier protein] reductase: ASR50_06160, ASR50_06360, ASR50_08785, ASR50_08885, fabG, ASR50_28650, ASR50_29625.
Hexanoyl-[acp] + Malonyl-[acyl-carrier protein] <=> 3-Oxooctanoyl-[acp]. Hexanoyl-[acp] + Malonyl-[acyl-carrier protein] <=> 3-Oxooctanoyl-[acp] + CO2 + Acyl-carrier protein (R04957, EC 2.3.1.179). Catalysed by 3-oxoacyl-[acyl-carrier-protein] synthase II: ASR50_11570, ASR50_24155.
3-Oxooctanoyl-[acp] <=> (3R)-3-Hydroxyoctanoyl-[acyl-carrier protein]. (3R)-3-Hydroxyoctanoyl-[acyl-carrier protein] + NADP+ <=> 3-Oxooctanoyl-[acp] + NADPH + H+ (R04536, EC 1.1.1.100). Catalysed by 3-oxoacyl-[acyl-carrier protein] reductase: ASR50_06160, ASR50_06360, ASR50_08785, ASR50_08885, fabG, ASR50_28650, ASR50_29625.
Octanoyl-[acp] + Malonyl-[acyl-carrier protein] <=> 3-Oxodecanoyl-[acp]. Octanoyl-[acp] + Malonyl-[acyl-carrier protein] <=> 3-Oxodecanoyl-[acp] + CO2 + Acyl-carrier protein (R04960, EC 2.3.1.179). Catalysed by 3-oxoacyl-[acyl-carrier-protein] synthase II: ASR50_11570, ASR50_24155.
3-Oxodecanoyl-[acp] <=> (3R)-3-Hydroxydecanoyl-[acyl-carrier protein]. (3R)-3-Hydroxydecanoyl-[acyl-carrier protein] + NADP+ <=> 3-Oxodecanoyl-[acp] + NADPH (R04534, EC 1.1.1.100). Catalysed by 3-oxoacyl-[acyl-carrier protein] reductase: ASR50_06160, ASR50_06360, ASR50_08785, ASR50_08885, fabG, ASR50_28650, ASR50_29625.
Decanoyl-[acp] + Malonyl-[acyl-carrier protein] <=> 3-Oxododecanoyl-[acp]. Decanoyl-[acp] + Malonyl-[acyl-carrier protein] <=> 3-Oxododecanoyl-[acp] + CO2 + Acyl-carrier protein (R04963, EC 2.3.1.179). Catalysed by 3-oxoacyl-[acyl-carrier-protein] synthase II: ASR50_11570, ASR50_24155.
3-Oxododecanoyl-[acp] <=> (3R)-3-Hydroxydodecanoyl-[acyl-carrier protein]. (3R)-3-Hydroxydodecanoyl-[acyl-carrier protein] + NADP+ <=> 3-Oxododecanoyl-[acp] + NADPH + H+ (R04964, EC 1.1.1.100). Catalysed by 3-oxoacyl-[acyl-carrier protein] reductase: ASR50_06160, ASR50_06360, ASR50_08785, ASR50_08885, fabG, ASR50_28650, ASR50_29625.
Dodecanoyl-[acyl-carrier protein] + Malonyl-[acyl-carrier protein] <=> 3-Oxotetradecanoyl-[acp]. Dodecanoyl-[acyl-carrier protein] + Malonyl-[acyl-carrier protein] <=> 3-Oxotetradecanoyl-[acp] + CO2 + Acyl-carrier protein (R04726, EC 2.3.1.179). Catalysed by 3-oxoacyl-[acyl-carrier-protein] synthase II: ASR50_11570, ASR50_24155.
3-Oxotetradecanoyl-[acp] <=> (3R)-3-Hydroxytetradecanoyl-[acyl-carrier protein]. (3R)-3-Hydroxytetradecanoyl-[acyl-carrier protein] + NADP+ <=> 3-Oxotetradecanoyl-[acp] + NADPH + H+ (R04566, EC 1.1.1.100). Catalysed by 3-oxoacyl-[acyl-carrier protein] reductase: ASR50_06160, ASR50_06360, ASR50_08785, ASR50_08885, fabG, ASR50_28650, ASR50_29625.
Tetradecanoyl-[acp] + Malonyl-[acyl-carrier protein] <=> 3-Oxohexadecanoyl-[acp]. Tetradecanoyl-[acp] + Malonyl-[acyl-carrier protein] <=> 3-Oxohexadecanoyl-[acp] + CO2 + Acyl-carrier protein (R04968, EC 2.3.1.179). Catalysed by 3-oxoacyl-[acyl-carrier-protein] synthase II: ASR50_11570, ASR50_24155.
3-Oxohexadecanoyl-[acp] <=> (3R)-3-Hydroxypalmitoyl-[acyl-carrier protein]. (3R)-3-Hydroxypalmitoyl-[acyl-carrier protein] + NADP+ <=> 3-Oxohexadecanoyl-[acp] + NADPH + H+ (R04543, EC 1.1.1.100). Catalysed by 3-oxoacyl-[acyl-carrier protein] reductase: ASR50_06160, ASR50_06360, ASR50_08785, ASR50_08885, fabG, ASR50_28650, ASR50_29625.
(25R)-3alpha,7alpha,12alpha-Trihydroxy-5beta-cholestan-26-oyl-CoA <=> (25S)-3alpha,7alpha,12alpha-Trihydroxy-5beta-cholestan-26-oyl-CoA (R08734, EC 5.1.99.4). Catalysed by alpha-methylacyl-CoA racemase: ASR50_01235, ASR50_30320, ASR50_31085, ASR50_34210.
(25R)-3alpha,7alpha-Dihydroxy-5beta-cholestanoyl-CoA <=> (25S)-3alpha,7alpha-Dihydroxy-5beta-cholestanoyl-CoA (R08739, EC 5.1.99.4). Catalysed by alpha-methylacyl-CoA racemase: ASR50_01235, ASR50_30320, ASR50_31085, ASR50_34210.
3-Oxopropanoate <=> 3-Hydroxypropanoate. 3-Hydroxypropanoate + NADP+ <=> 3-Oxopropanoate + NADPH + H+ (R09289, EC 1.1.1.-). Catalysed by 3-hydroxypropanoate dehydrogenase: ASR50_01085, ASR50_23055, ASR50_34355.
3-Hydroxypropionyl-CoA <=> Propenoyl-CoA. 3-Hydroxypropionyl-CoA <=> Propenoyl-CoA + H2O (R03045, EC 4.2.1.17). Catalysed by enoyl-CoA hydratase: ASR50_24725; 3-hydroxyacyl-CoA dehydrogenase / enoyl-CoA hydratase / 3-hydroxybutyryl-CoA epimerase: ASR50_30330, ASR50_31105.
Long-chain trans-2-enoyl-[acyl-carrier protein] => Long-chain acyl-[acyl-carrier protein]. Long-chain acyl-[acyl-carrier protein] + NAD+ <=> Long-chain trans-2-enoyl-[acyl-carrier protein] + NADH + H+ (R13261, EC 1.3.1.118). Catalysed by meromycolic acid enoyl-[acyl-carrier protein] reductase: ASR50_08780.
Very-long-chain trans-2-enoyl-[acyl-carrier protein] => Very-long-chain acyl-[acyl-carrier protein]. Very-long-chain acyl-[acyl-carrier protein] + NAD+ <=> Very-long-chain trans-2-enoyl-[acyl-carrier protein] + NADH + H+ (R13265, EC 1.3.1.118). Catalysed by meromycolic acid enoyl-[acyl-carrier protein] reductase: ASR50_08780.
Ultra-long-chain mono-unsaturated trans-2-enoyl-[acyl-carrier protein] <=> Ultra-long-chain mono-unsaturated acyl-[acyl-carrier protein]. Ultra-long-chain mono-unsaturated acyl-[acyl-carrier protein] + NAD+ <=> Ultra-long-chain mono-unsaturated trans-2-enoyl-[acyl-carrier protein] + NADH + H+ (R13269, EC 1.3.1.118). Catalysed by meromycolic acid enoyl-[acyl-carrier protein] reductase: ASR50_08780.
Ultra-long-chain di-unsaturated trans-2-enoyl-[acyl-carrier protein] <=> Ultra-long-chain di-unsaturated acyl-[acyl-carrier protein]. Ultra-long-chain di-unsaturated acyl-[acyl-carrier protein] + NAD+ <=> Ultra-long-chain di-unsaturated trans-2-enoyl-[acyl-carrier protein] + NADH + H+ (R13273, EC 1.3.1.118). Catalysed by meromycolic acid enoyl-[acyl-carrier protein] reductase: ASR50_08780.
2-Hydroxymuconate <=> gamma-Oxalocrotonate (R03966, EC 5.3.2.6). Catalysed by 4-oxalocrotonate tautomerase: ASR50_29620.
2-Hydroxy-5-methyl-cis,cis-muconate <=> 2-Oxo-5-methyl-cis-muconate (R05389, EC 5.3.2.6). Catalysed by 4-oxalocrotonate tautomerase: ASR50_29620.
3-Oxo-OPC8-CoA <=> OPC6-CoA. OPC6-CoA + Acetyl-CoA <=> CoA + 3-Oxo-OPC8-CoA (R07891, EC 2.3.1.16). Catalysed by acetyl-CoA acyltransferase: ASR50_06280, ASR50_27385.
3-Oxo-OPC6-CoA <=> OPC4-CoA. OPC4-CoA + Acetyl-CoA <=> CoA + 3-Oxo-OPC6-CoA (R07895, EC 2.3.1.16). Catalysed by acetyl-CoA acyltransferase: ASR50_06280, ASR50_27385.
3-Oxo-OPC4-CoA <=> (+)-7-Isojasmonic acid CoA. (+)-7-Isojasmonic acid CoA + Acetyl-CoA <=> CoA + 3-Oxo-OPC4-CoA (R07899, EC 2.3.1.16). Catalysed by acetyl-CoA acyltransferase: ASR50_06280, ASR50_27385.
Crotonoyl-CoA <=> (2S)-Ethylmalonyl-CoA. (2S)-Ethylmalonyl-CoA + NADP+ <=> Crotonoyl-CoA + CO2 + NADPH + H+ (R09291, EC 1.3.1.85). Catalysed by crotonyl-CoA carboxylase/reductase: ASR50_01505.
(2S)-Ethylmalonyl-CoA <=> (2R)-Ethylmalonyl-CoA (R09979, EC 5.1.99.1). Catalysed by methylmalonyl-CoA/ethylmalonyl-CoA epimerase: ASR50_24455.
(2R)-Ethylmalonyl-CoA <=> (2S)-Methylsuccinyl-CoA (R09292, EC 5.4.99.63). Catalysed by ethylmalonyl-CoA mutase: ASR50_29035.
2-Oxoglutarate <=> L-Glutamate. L-Glutamate + NADP+ + H2O <=> 2-Oxoglutarate + Ammonia + NADPH + H+ (R00248, EC 1.4.1.13, 1.4.1.4). Catalysed by glutamate dehydrogenase (NADP+): ASR50_21370; glutamate synthase (NADPH) large chain: ASR50_09885; glutamate synthase (NADPH) small chain: gltD (ASR50_09635), gltD (ASR50_09880).
D-Erythrose 4-phosphate + Glycerone phosphate <=> Sedoheptulose 1,7-bisphosphate. Sedoheptulose 1,7-bisphosphate <=> Glycerone phosphate + D-Erythrose 4-phosphate (R01829, EC 4.1.2.13). Catalysed by fructose-bisphosphate aldolase, class II: ASR50_15530, ASR50_33830.
5'-Methylthioadenosine <=> S-Methyl-5-thio-D-ribose 1-phosphate. 5'-Methylthioadenosine + Orthophosphate <=> Adenine + S-Methyl-5-thio-D-ribose 1-phosphate (R01402, EC 2.4.2.28). Catalysed by 5'-methylthioadenosine phosphorylase: ASR50_19345; purine-nucleoside/S-methyl-5'-thioadenosine phosphorylase / adenosine deaminase: ASR50_10155.
S-Methyl-5-thio-D-ribose 1-phosphate <=> S-Methyl-5-thio-D-ribulose 1-phosphate (R04420, EC 5.3.1.23). Catalysed by methylthioribose-1-phosphate isomerase: ASR50_14555.
trans-Anhydromevalonate 5-phosphate <=> Isopentenyl phosphate. trans-Anhydromevalonate 5-phosphate <=> Isopentenyl phosphate + CO2 (R12895, EC 4.1.1.126). Catalysed by flavin prenyltransferase: ASR50_20615.
Chorismate <=> 2-Amino-2-deoxyisochorismate. 2-Amino-2-deoxyisochorismate + L-Glutamate <=> Chorismate + L-Glutamine (R08956, EC 2.6.1.86). Catalysed by 2-amino-4-deoxychorismate synthase: ASR50_10340.
Dolichyl phosphate D-mannose + [Protein]-L-serine <=> (Man)1 (Ser/Thr)1. Dolichyl phosphate D-mannose + [Protein]-L-serine <=> Dolichyl phosphate + G13027 (R07620, EC 2.4.1.109). Catalysed by dolichyl-phosphate-mannose-protein mannosyltransferase: ASR50_19515.
L-2-Aminoadipate <=> 2-Oxoadipate. L-2-Aminoadipate + 2-Oxoglutarate <=> 2-Oxoadipate + L-Glutamate (R01939, EC 2.6.1.39). Catalysed by 2-aminoadipate transaminase: ASR50_20400.
D-Glycerate <=> 2-Phospho-D-glycerate. D-Glycerate + ATP <=> 2-Phospho-D-glycerate + ADP (R08572, EC 2.7.1.165). Catalysed by glycerate 2-kinase: ASR50_29005.
Pretetramid <=> 6-Methylpretetramide. S-Adenosyl-L-methionine + Pretetramid <=> S-Adenosyl-L-homocysteine + 6-Methylpretetramide (R09189, EC 2.1.1.-). Catalysed by C-methyltransferase: ASR50_04950.
2-Phosphoglycolate <=> Glycolate. 2-Phosphoglycolate + H2O <=> Glycolate + Orthophosphate (R01334, EC 3.1.3.18). Catalysed by phosphoglycolate phosphatase: ASR50_18655.
Glycolate + Oxygen <=> Glyoxylate + Hydrogen peroxide (R00475, EC 1.1.3.15). Catalysed by glycolate dehydrogenase FAD-linked subunit: ASR50_14150.
Glyoxylate + L-Glutamate <=> 2-Oxoglutarate + Glycine. Glycine + 2-Oxoglutarate <=> Glyoxylate + L-Glutamate (R00372, EC 2.6.1.-). Catalysed by 2-aminoadipate transaminase: ASR50_20400.
Glyoxylate <=> Glycine. L-Alanine + Glyoxylate <=> Pyruvate + Glycine (R00369, EC 2.6.1.-). Catalysed by 2-aminoadipate transaminase: ASR50_20400.
Malonyl-[acp] methyl ester <=> 3-Ketoglutaryl-[acp] methyl ester. Malonyl-[acp] methyl ester + Malonyl-[acyl-carrier protein] <=> 3-Ketoglutaryl-[acp] methyl ester + CO2 + Acyl-carrier protein (R10115, EC 2.3.1.179). Catalysed by 3-oxoacyl-[acyl-carrier-protein] synthase II: ASR50_11570, ASR50_24155.
3-Ketoglutaryl-[acp] methyl ester <=> 3-Hydroxyglutaryl-[acp] methyl ester. 3-Ketoglutaryl-[acp] methyl ester + NADPH + H+ <=> 3-Hydroxyglutaryl-[acp] methyl ester + NADP+ (R10116, EC 1.1.1.100). Catalysed by 3-oxoacyl-[acyl-carrier protein] reductase: ASR50_06160, ASR50_06360, ASR50_08785, ASR50_08885, fabG, ASR50_28650, ASR50_29625.
Glutaryl-[acp] methyl ester <=> 3-Ketopimeloyl-[acp] methyl ester. Glutaryl-[acp] methyl ester + Malonyl-[acyl-carrier protein] <=> 3-Ketopimeloyl-[acp] methyl ester + CO2 + Acyl-carrier protein (R10119, EC 2.3.1.179). Catalysed by 3-oxoacyl-[acyl-carrier-protein] synthase II: ASR50_11570, ASR50_24155.
3-Ketopimeloyl-[acp] methyl ester <=> 3-Hydroxypimeloyl-[acp] methyl ester. 3-Ketopimeloyl-[acp] methyl ester + NADPH + H+ <=> 3-Hydroxypimeloyl-[acp] methyl ester + NADP+ (R10120, EC 1.1.1.100). Catalysed by 3-oxoacyl-[acyl-carrier protein] reductase: ASR50_06160, ASR50_06360, ASR50_08785, ASR50_08885, fabG, ASR50_28650, ASR50_29625.
D-Ribulose 1-phosphate <=> Glycerone phosphate. D-Ribulose 1-phosphate <=> Glycerone phosphate + Glycolaldehyde (R12696, EC 4.1.2.17). Catalysed by L-fuculose-phosphate aldolase: ASR50_08950.
Demethylmenaquinol <=> Menaquinol. Demethylmenaquinol + S-Adenosyl-L-methionine <=> Menaquinol + S-Adenosyl-L-homocysteine (R09736, EC 2.1.1.163). Catalysed by demethylmenaquinone methyltransferase / 2-methoxy-6-polyprenyl-1,4-benzoquinol methylase: ASR50_20895.
4-Hydroxybenzoate + all-trans-Polyprenyl diphosphate <=> 4-Hydroxy-3-polyprenylbenzoate. all-trans-Polyprenyl diphosphate + 4-Hydroxybenzoate <=> 4-Hydroxy-3-polyprenylbenzoate + Diphosphate (R05000, EC 2.5.1.39). Catalysed by 4-hydroxybenzoate polyprenyltransferase: ubiA (ASR50_20605).
4-Hydroxy-3-polyprenylbenzoate <=> 2-Polyprenylphenol. 2-Polyprenylphenol + CO2 <=> 4-Hydroxy-3-polyprenylbenzoate (R04985, EC 4.1.1.98). Catalysed by 4-hydroxy-3-polyprenylbenzoate decarboxylase: ASR50_20600; flavin prenyltransferase: ASR50_20615.
2-Methoxy-6-all-trans-polyprenyl-1,4-benzoquinol <=> 5-Methoxy-2-methyl-3-(all-trans-polyprenyl)benzene-1,4-diol. S-Adenosyl-L-methionine + 2-Methoxy-6-all-trans-polyprenyl-1,4-benzoquinol <=> S-Adenosyl-L-homocysteine + 5-Methoxy-2-methyl-3-(all-trans-polyprenyl)benzene-1,4-diol (R09737, EC 2.1.1.201). Catalysed by demethylmenaquinone methyltransferase / 2-methoxy-6-polyprenyl-1,4-benzoquinol methylase: ASR50_20895.
UDP-glucose <=> UDP-glucuronate. UDP-glucose + H2O + 2 NAD+ <=> UDP-glucuronate + 2 NADH + 2 H+ (R00286, EC 1.1.1.22). Catalysed by UDPglucose 6-dehydrogenase: ASR50_20020.
D-Xylulose <=> D-Xylulose 5-phosphate. ATP + D-Xylulose <=> ADP + D-Xylulose 5-phosphate (R01639, EC 2.7.1.17). Catalysed by xylulokinase: ASR50_05780, ASR50_11920.
4-Methylbenzyl alcohol <=> p-Tolualdehyde. 4-Methylbenzyl alcohol + NAD+ <=> p-Tolualdehyde + NADH + H+ (R05282, EC 1.1.1.90). Catalysed by aryl-alcohol dehydrogenase: ASR50_01555, ASR50_31070.
2-Methylbenzyl alcohol <=> 2-Methylbenzaldehyde. 2-Methylbenzyl alcohol + NAD+ <=> 2-Methylbenzaldehyde + NADH + H+ (R05348, EC 1.1.1.90). Catalysed by aryl-alcohol dehydrogenase: ASR50_01555, ASR50_31070.
3-Methylbenzyl alcohol <=> 3-Methylbenzaldehyde. 3-Methylbenzyl alcohol + NAD+ <=> 3-Methylbenzaldehyde + NADH + H+ (R05347, EC 1.1.1.90). Catalysed by aryl-alcohol dehydrogenase: ASR50_01555, ASR50_31070.
(Z)-But-2-ene-1,2,3-tricarboxylate <=> (2S,3R)-3-Hydroxybutane-1,2,3-tricarboxylate. (2S,3R)-3-Hydroxybutane-1,2,3-tricarboxylate <=> (Z)-But-2-ene-1,2,3-tricarboxylate + H2O (R04425, EC 4.2.1.99). Catalysed by aconitate hydratase A / 2-methylisocitrate dehydratase: acnA.
L-Galactose <=> L-Galactono-1,4-lactone. L-Galactose + NAD+ <=> L-Galactono-1,4-lactone + NADH + H+ (R07675, EC 1.1.1.122). Catalysed by D-threo-aldose 1-dehydrogenase: ASR50_31815, ASR50_32045.
Isopenicillin N <=> Penicillin N (R04147, EC 5.1.1.17). Catalysed by isopenicillin-N epimerase: ASR50_18190.
Oxaloacetate <=> L-Aspartate. L-Aspartate + 2-Oxoglutarate <=> Oxaloacetate + L-Glutamate (R00355, EC 2.6.1.1). Catalysed by aspartate aminotransferase: ASR50_21240.
Pyruvate <=> L-Alanine. L-Alanine + 2-Oxoglutarate <=> Pyruvate + L-Glutamate (R00258, EC 2.6.1.2). Catalysed by alanine-synthesizing transaminase: ASR50_22780, ASR50_28560.
N-Acetyl-L-citrulline <=> L-Citrulline. N-Acetyl-L-citrulline + H2O <=> Acetate + L-Citrulline (R09107, EC 3.5.1.16). Catalysed by acetylornithine deacetylase: ASR50_20495.
Anthraniloyl-CoA <=> 2-Methylquinolin-4-ol. Anthraniloyl-CoA + 2 Malonyl-CoA <=> 2-Methylquinolin-4-ol + 3 CO2 + 3 CoA (R12049, EC 2.3.1.-). Catalysed by acyl carrier protein: ASR50_01485, ASR50_11565.
Indoleglycerol phosphate <=> Indole. Indoleglycerol phosphate <=> Indole + D-Glyceraldehyde 3-phosphate (R02340, EC 4.2.1.20). Catalysed by tryptophan synthase alpha chain: ASR50_09935; tryptophan synthase beta chain: ASR50_09940.
Acetate <=> Acetyl-CoA. ATP + Acetate + CoA <=> AMP + Diphosphate + Acetyl-CoA (R00235, EC 6.2.1.1). Catalysed by acetyl-CoA synthetase: ASR50_15155, ASR50_28330.
5,10-Methylenetetrahydrofolate <=> 5-Methyltetrahydrofolate. 5-Methyltetrahydrofolate + NAD+ <=> 5,10-Methylenetetrahydrofolate + NADH + H+ (R07168, EC 1.5.1.54). Catalysed by methylenetetrahydrofolate reductase (NADH): ASR50_10275.
2-Oxo-3-hydroxy-4-phosphobutanoate <=> O-Phospho-4-hydroxy-L-threonine. O-Phospho-4-hydroxy-L-threonine + 2-Oxoglutarate <=> 2-Oxo-3-hydroxy-4-phosphobutanoate + L-Glutamate (R05085, EC 2.6.1.52). Catalysed by phosphoserine aminotransferase: ASR50_18820.
Pyridoxine phosphate <=> Pyridoxal phosphate. Pyridoxine phosphate + Oxygen <=> Hydrogen peroxide + Pyridoxal phosphate (R00278, EC 1.4.3.5). Catalysed by pyridoxamine 5'-phosphate oxidase: ASR50_18945, ASR50_19065.
L-4-Hydroxyphenylglycine + L-Arginine + L-Serine <=> Nocardicin G. 5 ATP + 3 L-4-Hydroxyphenylglycine + L-Arginine + L-Serine + H2O <=> 5 AMP + 5 Diphosphate + Nocardicin G + L-4-Hydroxyphenylglycyl-L-arginine (R10880). Catalysed by MbtH protein: ASR50_26680, ASR50_26715.
D-Galactonate <=> 2-Dehydro-3-deoxy-D-galactonate. D-Galactonate <=> 2-Dehydro-3-deoxy-D-galactonate + H2O (R03033, EC 4.2.1.6). Catalysed by galactonate dehydratase: ASR50_11635.
Thiamin monophosphate <=> Thiamine. Thiamin monophosphate + H2O <=> Thiamine + Orthophosphate (R02135, EC 3.1.3.100). Catalysed by ribosome biogenesis GTPase / thiamine phosphate phosphatase: ASR50_23765, ASR50_28145.
2-trans,6-trans-Farnesal <=> Farnesoic acid. 2-trans,6-trans-Farnesal + NAD+ + H2O <=> Farnesoic acid + NADH + H+ (R08146, EC 1.2.1.3). Catalysed by aldehyde dehydrogenase (NAD+): ASR50_08170, ASR50_14955, ASR50_22520.
